Phosphatidylethanolamine Biosynthesis PE(24:1(15Z)/18:4(6Z,9Z,12Z,15Z)) (SMP0150924, PW152593)

Organism: Bos taurus
Category: Metabolite Pathway / Metabolic
Propagated by homology from SMP0015878

Description
Phosphatidylethanolamines (PE) are a class of phospholipids that incorporate a phosphoric acid headgroup into a diacylglycerol backbone. They are the second most abundant phospholipid in eukaryotic cell membranes, and contrary to phosphatidylcholine, it is concentrated with phosphatidylserine in the cell membrane's inner leaflet. In Homo sapiens, there exist two phosphatidylethanolamine biosynthesis pathways. In the visualization, all enzymes that are dark green in colour are membrane-localized. The first pathway synthesizes phosphatidylethanolamine from ethanolamine via the Kennedy pathway. First, the cytosol-localized enzyme choline/ethanolamine kinase catalyzes the conversion of choline into phosphocholine. Second, choline-phosphate cytidylyltransferase, localized to the endoplasmic reticulum membrane, catalyzes the conversion of phosphocholine to CDP-choline. Last, choline/ethanolaminephosphotransferase catalyzes phosphatidylcholine biosynthesis from CDP-choline. It requires either magnesium or manganese ions as cofactors. Phosphatidylethanolamine is also synthesized from phosphatidylserine at the mitochondrial inner membrane by phosphatidylserine decarboxylase. Phosphatidylserine, itself, is synthesized using a base-exchange reaction with phosphatidylcholine. This reaction is catalyzed by phosphatidylserine synthase which is located in the endoplasmic reticulum membrane.

Reactions among these elements
1. Ethanolamine + Adenosine triphosphate => O-Phosphoethanolamine + Adenosine diphosphate + Hydrogen Ion; catalysed by Choline/ethanolamine kinase
2. Cytidine triphosphate + O-Phosphoethanolamine => Pyrophosphate + CDP-ethanolamine; catalysed by Ethanolamine-phosphate cytidylyltransferase (PCYT2)
3. CDP-ethanolamine + DG(24:1(15Z)/18:4(6Z,9Z,12Z,15Z)/0:0) => Cytidine monophosphate + PE(24:1(15Z)/18:4(6Z,9Z,12Z,15Z)); catalysed by Choline/ethanolaminephosphotransferase
4. PC(24:1(15Z)/18:4(6Z,9Z,12Z,15Z)) + L-Serine => Choline + PS(24:1(15Z)/18:4(6Z,9Z,12Z,15Z)); catalysed by Phosphatidylserine synthase
5. PS(24:1(15Z)/18:4(6Z,9Z,12Z,15Z)) => PE(24:1(15Z)/18:4(6Z,9Z,12Z,15Z)) + Carbon dioxide; catalysed by Phosphatidylserine decarboxylase

Proteins
Ethanolamine-phosphate cytidylyltransferase (PCYT2, Q5EA75)

Metabolites
Adenosine diphosphate; Adenosine triphosphate; Carbon dioxide; CDP-ethanolamine; Choline; Cytidine monophosphate; Cytidine triphosphate; DG(24:1(15Z)/18:4(6Z,9Z,12Z,15Z)/0:0); Ethanolamine; Hydrogen Ion; L-Serine; O-Phosphoethanolamine; PC(24:1(15Z)/18:4(6Z,9Z,12Z,15Z)); PE(24:1(15Z)/18:4(6Z,9Z,12Z,15Z)); Phosphatidylcholine; PS(24:1(15Z)/18:4(6Z,9Z,12Z,15Z)); Pyrophosphate

References
PMID 19393038, PMID 16305752, PMID 6859873